Pinene, camphor and geraniol degradation - Streptomyces sp. CNQ-509
KEGG pathway strc00907
Organism: Streptomyces sp. CNQ-509 (Prokaryotes > Bacteria > Actinomycetota > Streptomyces)
Derived from the reference map by orthology, which does not show that the pathway is active here.
Class: Metabolism > Metabolism of terpenoids and polyketides

## Reactions
  3-Hydroxy-3-(4-methylpent-3-en-1-yl)glutaryl-CoA => 7-Methyl-3-oxo-6-octenoyl-CoA. 3-Hydroxy-3-(4-methylpent-3-en-1-yl)glutaryl-CoA <=> 7-Methyl-3-oxo-6-octenoyl-CoA + Acetate (R08090, EC 4.1.3.4). Catalysed by hydroxymethylglutaryl-CoA lyase: AA958_10340.
  7-Methyl-3-oxo-6-octenoyl-CoA => 5-Methylhex-4-enoyl-CoA. 7-Methyl-3-oxo-6-octenoyl-CoA + CoA <=> 5-Methylhex-4-enoyl-CoA + Acetyl-CoA (R08091, EC 2.3.1.16). Catalysed by acetyl-CoA acyltransferase: AA958_06345, AA958_27835.
  (2E)-5-Methylhexa-2,4-dienoyl-CoA => 3-Hydroxy-5-methylhex-4-enoyl-CoA. (2E)-5-Methylhexa-2,4-dienoyl-CoA + H2O <=> 3-Hydroxy-5-methylhex-4-enoyl-CoA (R08093, EC 4.2.1.17). Catalysed by enoyl-CoA hydratase: AA958_25260; 3-hydroxyacyl-CoA dehydrogenase / enoyl-CoA hydratase / 3-hydroxybutyryl-CoA epimerase: AA958_32065.
  3-Hydroxy-5-methylhex-4-enoyl-CoA => 5-Methyl-3-oxo-4-hexenoyl-CoA. 3-Hydroxy-5-methylhex-4-enoyl-CoA + NAD+ <=> 5-Methyl-3-oxo-4-hexenoyl-CoA + NADH + H+ (R08094, EC 1.1.1.35). Catalysed by 3-hydroxyacyl-CoA dehydrogenase / enoyl-CoA hydratase / 3-hydroxybutyryl-CoA epimerase: AA958_32065.
  5-Methyl-3-oxo-4-hexenoyl-CoA => 3-Methylcrotonyl-CoA. 5-Methyl-3-oxo-4-hexenoyl-CoA + CoA <=> 3-Methylcrotonyl-CoA + Acetyl-CoA (R08095, EC 2.3.1.16). Catalysed by acetyl-CoA acyltransferase: AA958_06345, AA958_27835.
  cis-2-Methyl-5-isopropylhexa-2,5-dienoyl-CoA => 3-Hydroxy-2,6-dimethyl-5-methylene-heptanoyl-CoA. cis-2-Methyl-5-isopropylhexa-2,5-dienoyl-CoA + H2O <=> 3-Hydroxy-2,6-dimethyl-5-methylene-heptanoyl-CoA (R06411, EC 4.2.1.17). Catalysed by enoyl-CoA hydratase: AA958_25260; 3-hydroxyacyl-CoA dehydrogenase / enoyl-CoA hydratase / 3-hydroxybutyryl-CoA epimerase: AA958_32065.
  trans-2-Methyl-5-isopropylhexa-2,5-dienoyl-CoA => 3-Hydroxy-2,6-dimethyl-5-methylene-heptanoyl-CoA. trans-2-Methyl-5-isopropylhexa-2,5-dienoyl-CoA + H2O <=> 3-Hydroxy-2,6-dimethyl-5-methylene-heptanoyl-CoA (R06412, EC 4.2.1.17). Catalysed by enoyl-CoA hydratase: AA958_25260; 3-hydroxyacyl-CoA dehydrogenase / enoyl-CoA hydratase / 3-hydroxybutyryl-CoA epimerase: AA958_32065.
